Tyrosine, Tryptophan, and Phenylalanine Metabolism in Limosilactobacillus reuteri
Subsystem of Lreu_LR11 (Lactobacillus_reuteri_MM41A_GEM), a genome-scale metabolic model of Limosilactobacillus reuteri. It holds 16 reactions and 24 genes.
The model file names no subsystems; reactions are grouped by the subsystem or pathway that their identifiers have in BiGG, VMH, KEGG or MetaCyc, so a group may be only a fragment of its pathway.

reaction | equation | compartment | EC | gene rule | PMID
3-deoxy-D-arabino-heptulosonate 7-phosphate synthetase | D-Erythrose 4-phosphate + H2O + Phosphoenolpyruvate → 2-Dehydro-3-deoxy-D-arabino-heptonate 7-phosphate + Phosphate | cytosol | 2.5.1.54 | LLMG_RS00665_missing or LLMG_RS06200_missing | -
3-dehydroquinate synthase | 2-Dehydro-3-deoxy-D-arabino-heptonate 7-phosphate → 3-Dehydroquinate + Phosphate | cytosol | 4.2.3.4 | LLMG_RS09700_missing | -
3-dehydroquinate dehydratase, irreversible | 3-Dehydroquinate ⇌ 3-Dehydroshikimate + H2O | cytosol | 4.2.1.10 | LLMG_RS04035_missing | -
Shikimate dehydrogenase | 3-Dehydroshikimate + H+ + NADPH ⇌ NADP+ + Shikimate | cytosol | 1.1.1.25, 1.1.1.282 | LLMG_RS09705_missing | -
Shikimate kinase | ATP + Shikimate → ADP + H+ + Shikimate 5-phosphate | cytosol | 2.7.1.71 | LLMG_RS09635_missing | -
3-phosphoshikimate 1-carboxyvinyltransferase | Phosphoenolpyruvate + Shikimate 5-phosphate ⇌ 5-O-(1-Carboxyvinyl)-3-phosphoshikimate + Phosphate | cytosol | 2.5.1.19 | LLMG_RS09640_missing | -
Chorismate synthase | 5-O-(1-Carboxyvinyl)-3-phosphoshikimate → Chorismate + Phosphate | cytosol | 4.2.3.5 | LLMG_RS09680_missing | -
Anthranilate synthase | Chorismate + L-Glutamine → Anthranilate + L-Glutamate + H+ + Pyruvate | cytosol | 4.1.3.27 | LLMG_RS05235_missing and LLMG_RS05240_missing | -
Anthranilate phosphoribosyltransferase | Anthranilate + 5-Phospho-alpha-D-ribose 1-diphosphate → Diphosphate + N-(5-Phospho-D-ribosyl)anthranilate | cytosol | 2.4.2.18 | LLMG_RS05245_missing | -
Phosphoribosylanthranilate isomerase (irreversible) | N-(5-Phospho-D-ribosyl)anthranilate ⇌ 1-(2-Carboxyphenylamino)-1-deoxy-D-ribulose 5-phosphate | cytosol | 5.3.1.24 | LLMG_RS05270_missing | -
Indole-3-glycerol-phosphate synthase | 1-(2-Carboxyphenylamino)-1-deoxy-D-ribulose 5-phosphate + H+ → C'-(3-Indolyl)-glycerol 3-phosphate + CO2 + H2O | cytosol | 4.1.1.48 | LLMG_RS05265_missing | -
Tryptophan synthase (indoleglycerol phosphate) | C'-(3-Indolyl)-glycerol 3-phosphate + L-Serine → Glyceraldehyde 3-phosphate + H2O + L-Tryptophan | cytosol | 4.2.1.20 | LLMG_RS05280_missing and LLMG_RS05285_missing | -
Phenylalanine transaminase | 2-Oxoglutarate + L-Phenylalanine ⇌ L-Glutamate + Phenylpyruvate | cytosol | 2.6.1.1, 2.6.1.42, 2.6.1.5, 2.6.1.57, 2.6.1.58, 2.6.1.9 | ((LLMG_RS06585_missing or (DKZ30_10045 or LLMG_RS10105_missing)) or (DKZ30_10340 or lp_2684_missing or lp_1739_missing)) or DKZ30_03310 | -
Tyrosine transaminase | 2-Oxoglutarate + L-Tyrosine ⇌ 3-(4-Hydroxyphenyl)pyruvate + L-Glutamate | cytosol | 2.6.1.1, 2.6.1.5, 2.6.1.57, 2.6.1.9 | ((LLMG_RS06585_missing or (DKZ30_10045 or LLMG_RS10105_missing)) or (DKZ30_10340 or lp_2684_missing or lp_1739_missing)) or DKZ30_03310 | -
Chorismate mutase | Chorismate → Prephenate | cytosol | 5.4.99.5 | LLMG_RS12465_missing | -
Prephenate dehydrogenase | NAD+ + Prephenate → 3-(4-Hydroxyphenyl)pyruvate + CO2 + NADH | cytosol | 1.3.1.12 | LLMG_RS09645_missing | -

Genes: LLMG_RS05245_missing, LLMG_RS05235_missing, LLMG_RS05240_missing, LLMG_RS12465_missing, LLMG_RS09680_missing, LLMG_RS00665_missing, LLMG_RS06200_missing, LLMG_RS09700_missing, LLMG_RS04035_missing, LLMG_RS05265_missing, LLMG_RS06585_missing, DKZ30_10045, LLMG_RS10105_missing, DKZ30_10340, lp_2684_missing, lp_1739_missing, DKZ30_03310, LLMG_RS09645_missing, LLMG_RS05270_missing, LLMG_RS09640_missing, LLMG_RS09705_missing, LLMG_RS09635_missing, LLMG_RS05280_missing, LLMG_RS05285_missing